One subsystem of L_lactis_NZ9000 (DriesClose/Validation-PaRMMoSaHN), a genome-scale metabolic model of an organism or community that the file does not name: 7 reactions and 1 gene.

1. Acetamide amidohydrolase, EC 3.5.1.4
   H2O + Acetamide → NH3 + Acetate  (cytosol)
   Genes: KDHFCO_00935

2. 2-phenylacetamide amidohydrolase, EC 3.5.1.4
   H2O + H+ + 2-Phenylacetamide → NH3 + PACT  (cytosol)
   Genes: KDHFCO_00935

3. Indole-3-acetamide amidohydrolase, EC 3.5.1.4
   H2O + Indole-3-acetamide → NH3 + Indoleacetate  (cytosol)
   Genes: KDHFCO_00935

4. 4-Guanidinobutanamide amidohydrolase, EC 3.5.1.4
   H2O + 4-Guanidinobutanamide → NH3 + 4-Guanidinobutanoate  (cytosol)
   Genes: KDHFCO_00935

5. AMID5, EC 3.5.1.4
   H2O + Acrylamide → NH3 + Acrylate  (cytosol)
   Genes: KDHFCO_00935

6. Acylamide aminohydrolase, EC 3.5.1.4
   H2O + Benzamide → NH3 + Benzoate  (cytosol)
   Genes: KDHFCO_00935

7. Monocarboxylic acid amide amidohydrolase, EC 3.5.1.4
   H2O + Monocarboxylic acid amide → NH3 + Carboxylic acid  (cytosol)
   Genes: KDHFCO_00935

Subsystem: indole-3-acetate biosynthesis IV (bacteria)